Terpenoid backbone biosynthesis in Erysipelotrichaceae bacterium 5 2 54FAA
Subsystem of AGORA2 Erysipelotrichaceae bacterium 5 2 54FAA, a genome-scale metabolic model of Erysipelotrichaceae bacterium 5 2 54FAA, version 2.01. It holds 13 reactions and 9 genes.

1. 1-deoxy-D-xylulose 5-phosphate synthase, EC 4.1.3.37
   Glyceraldehyde 3-phosphate + H+ + Pyruvate -> CO2 + 1-deoxy-D-xylulose 5-phosphate  (cytosol)
   Genes: 552396.3.peg.902

2. 1-deoxy-D-xylulose reductoisomerase, reversible, EC 1.1.1.267
   1-deoxy-D-xylulose 5-phosphate + H+ + NADPH <-> 2-C-methyl-D-erythritol 4-phosphate + NADP+  (cytosol)
   Genes: 552396.3.peg.815

3. 2-C-methyl-D-erythritol 4-phosphate cytidylyltransferase, EC 2.7.7.60
   2-C-methyl-D-erythritol 4-phosphate + CTP + H+ -> 4-(cytidine 5-diphospho)-2-C-methyl-D-erythritol + Diphosphate  (cytosol)
   Genes: 552396.3.peg.549 or 552396.3.peg.660

4. 4-(cytidine 5-diphospho)-2-C-methyl-D-erythritol kinase, EC 2.7.1.148
   4-(cytidine 5-diphospho)-2-C-methyl-D-erythritol + ATP -> 2-phospho-4-(cytidine 5-diphospho)-2-C-methyl-D-erythritol + ADP + H+  (cytosol)
   Genes: 552396.3.peg.131

5. 2-C-methyl-D-erythritol 2,4-cyclodiphosphate synthase, EC 4.6.1.12
   2-phospho-4-(cytidine 5-diphospho)-2-C-methyl-D-erythritol -> 2-C-methyl-D-erythritol 2,4-cyclodiphosphate + CMP  (cytosol)
   Genes: 552396.3.peg.103

6. 2C-methyl-D-erythritol 2,4 cyclodiphosphate dehydratase, EC 1.17.7.1
   2-C-methyl-D-erythritol 2,4-cyclodiphosphate + NADH -> 1-hydroxy-2-methyl-2-(E)-butenyl 4-diphosphate + H2O + NAD+  (cytosol)
   Genes: 552396.3.peg.948

7. 1-hydroxy-2-methyl-2-(E)-butenyl 4-diphosphate reductase (dmpp), EC 1.17.1.2
   1-hydroxy-2-methyl-2-(E)-butenyl 4-diphosphate + H+ + NADH -> Dimethylallyl diphosphate + H2O + NAD+  (cytosol)
   Genes: 552396.3.peg.951

8. 4-hydroxy-3-methylbut-2-enyl diphosphate reductase (NADP), reversible, EC 1.17.1.2
   1-hydroxy-2-methyl-2-(E)-butenyl 4-diphosphate + H+ + NADPH <-> Dimethylallyl diphosphate + H2O + NADP+  (cytosol)
   Genes: 552396.3.peg.951

9. 1-hydroxy-2-methyl-2-(E)-butenyl 4-diphosphate reductase (ipdp), EC 1.17.1.2
   1-hydroxy-2-methyl-2-(E)-butenyl 4-diphosphate + H+ + NADH -> H2O + Isopentenyl diphosphate + NAD+  (cytosol)
   Genes: 552396.3.peg.951

10. geranylgeranyltranstransferase, EC 2.5.1.81
   2-trans,6-trans,10-trans-geranylgeranyl diphosphate(3-) + Isopentenyl diphosphate -> all-trans-Pentaprenyl diphosphate + Diphosphate  (cytosol)
   Genes: 552396.3.peg.1774

11. trans-pentaprenyltranstransferase, EC 2.5.1.90
   Isopentenyl diphosphate + all-trans-Pentaprenyl diphosphate -> all-trans-Hexaprenyl diphosphate + Diphosphate  (cytosol)
   Genes: 552396.3.peg.1774

12. trans-hexaprenyltranstransferase, EC 2.5.1.30
   all-trans-Hexaprenyl diphosphate + Isopentenyl diphosphate -> all-trans-Heptaprenyl diphosphate + Diphosphate  (cytosol)
   Genes: 552396.3.peg.1774

13. isopentenyl-diphosphateNAD(P)+ oxidoreductase, EC 1.17.1.2
   1-hydroxy-2-methyl-2-(E)-butenyl 4-diphosphate + H+ + NADPH -> H2O + Isopentenyl diphosphate + NADP+  (cytosol)
   Genes: 552396.3.peg.951